Porphyrin and chlorophyll metabolism in Chlamydia psittaci M56
Subsystem of Path2Models BMID000000142469, a genome-scale metabolic model of Chlamydia psittaci M56. It holds 13 reactions and 11 genes.
The model assigns no subsystems; reactions are grouped by the KEGG pathway of their KEGG reaction, so a group may be only a fragment of its pathway. Arrows are two-way because the pipeline did not curate directions.

- 2 H(+) + heme b <=> Fe(2+) + Protoporphyrin in the intracellular. protoheme ferro-lyase (protoporphyrin-forming) (EC 4.99.1.1), encoded by B602_0152. KEGG R00310.
- 3 hydrogen peroxide + Protoporphyrin <=> protoporphyrinogen(2-) + 3 dioxygen in the intracellular. protoporphyrinogen-IX:oxygen oxidoreductase (EC 1.3.3.4), encoded by B602_0937. KEGG R03222.
- 2 H(+) + dioxygen + coproporphyrinogen III(4-) <=> 2 CO(2) + 2 H2O + protoporphyrinogen(2-) in the intracellular. Coproporphyrinogen:oxygen oxidoreductase(decarboxylating) (EC 1.3.3.3), encoded by B602_0455 or B602_0936. KEGG R03220.
- 2 CO(2) + 2 5'-deoxyadenosine + protoporphyrinogen(2-) + 2 L-methionine zwitterion <=> 2 S-adenosyl-L-methionine + coproporphyrinogen III(4-) in the intracellular. coproporphyrinogen-III:S-adenosyl-L-methionine oxidoreductase(decarboxylating) (EC 1.3.99.22), encoded by B602_0455 or B602_0936. KEGG R06895.
- 4 H(+) + uroporphyrinogen III(8-) <=> 4 CO(2) + coproporphyrinogen III(4-) in the intracellular. Uroporphyrinogen-III carboxy-lyase (EC 4.1.1.37), encoded by B602_0935. KEGG R03197.
- 4 H(+) + uroporphyrinogen I <=> 4 CO(2) + coproporphyrinogen I in the intracellular. Uroporphyrinogen I carboxy-lyase (EC 4.1.1.37), encoded by B602_0935. KEGG R04972.
- Protoporphyrin + 3 Menaquinol <=> protoporphyrinogen(2-) + 3 Menaquinone in the intracellular. protoporphyrinogen IX:menaquinone oxidoreductase (EC 1.3.5.3), encoded by B602_0937. KEGG R09489.
- H2O + uroporphyrinogen III(8-) <=> preuroporphyrinogen(8-) in the intracellular. Hydroxymethylbilane hydro-lyase(cyclizing) (EC 4.2.1.75), encoded by B602_0252. KEGG R03165.
- H2O + 4 porphobilinogen(1-) <=> 4 NH4(+) + preuroporphyrinogen(8-) in the intracellular. porphobilinogen:(4-[2-carboxyethyl]-3-[carboxymethyl]pyrrol-2-yl)methyltransferase (hydrolysing) (EC 2.5.1.61, 4.2.1.24, 4.3.1.8), encoded by B602_0370. KEGG R00084.
- H(+) + 2 H2O + porphobilinogen(1-) <=> 2 5-aminolevulinate in the intracellular. 5-aminolevulinate hydro-lyase (adding 5-aminolevulinate and cyclizing; porphobilinogen-forming) (EC 4.2.1.24), encoded by B602_0001. KEGG R00036.
- 5-aminolevulinate <=> (S)-4-amino-5-oxopentanoic acid zwitterion in the intracellular. (S)-4-Amino-5-oxopentanoate 4,5-aminomutase (EC 5.4.3.8), encoded by B602_0683. KEGG R02272.
- H(+) + NADPH + L-glutamyl-tRNA(Glu) <=> (S)-4-amino-5-oxopentanoic acid zwitterion + NADP(+) + tRNA(Glu) in the intracellular. L-glutamate-semialdehyde: NADP+ oxidoreductase(L-glutamyl-tRNA(Glu)-forming) (EC 1.2.1.70), encoded by B602_0033. KEGG R04109.
- ATP + L-glutamate + tRNA(Glu) <=> diphosphate(3-) + AMP + L-glutamyl-tRNA(Glu) in the intracellular. L-glutamate:tRNA(Glu) ligase (AMP-forming) (EC 6.1.1.17, 6.1.1.24), encoded by B602_0206. KEGG R05578.